Pathway: Methane metabolism - Bifidobacterium breve NCFB 2258
KEGG pathway bbrn00680
Organism: Bifidobacterium breve NCFB 2258 (Prokaryotes > Bacteria > Actinomycetota > Bifidobacterium)
Projected from a reference pathway through KEGG orthologs, so not all of it need apply to this organism.
Class: Metabolism > Energy metabolism

Methane is metabolized principally by methanotrophs and methanogens in the global carbon cycle. Methanotrophs consume methane as the only source of carbon, while methanogens produce methane as a metabolic byproduct. Methylotrophs, which are microorganisms that can obtain energy for growth by oxidizing one-carbon compounds, such as methanol and methane, are situated between methanotrophs and methanogens. Methanogens can obtain energy for growth by converting a limited number of substrates to methane under anaerobic conditions. Three types of methanogenic pathways are known: CO2 to methane, methanol to methane, and acetate to methane. Methanogens use 2-mercaptoethanesulfonate (CoM; coenzyme M) as the terminal methyl carrier in methanogenesis and have four enzymes for CoM biosynthesis. Coenzyme B-Coenzyme M heterodisulfide reductase (Hdr), requiring for the final reaction steps of methanogenic pathway, is divided into two types: cytoplasmic HdrABC in most methanogens and membrane-bound HdrED in Methanosarcina species. In methanotrophs and methyltrophs methane is oxidized to form formaldehyde, which is at the diverging point for further oxidation to CO2 for energy source and assimilation for biosynthesis. There are three pathways that convert formaldehyde to C2 or C3 compounds: serine pathway, ribulose monophosphate pathway, and xylulose monophosphate pathway. The first two pathways are found in prokaryotes and the third is found in yeast. As a special case of methylotrophs, various amines can be used as carbon sources in trimethylamine metabolism.

Serine biosynthesis, glycerate-3P => serine (module M00020, complete in this genome):
1. 3-Phospho-D-glycerate => 3-Phosphonooxypyruvate. 3-Phospho-D-glycerate + NAD+ <=> 3-Phosphonooxypyruvate + NADH + H+ (R01513, EC 1.1.1.95). Catalysed by D-3-phosphoglycerate dehydrogenase / 2-oxoglutarate reductase: B2258_1244.
2. 3-Phosphonooxypyruvate => O-Phospho-L-serine. O-Phospho-L-serine + 2-Oxoglutarate <=> 3-Phosphonooxypyruvate + L-Glutamate (R04173, EC 2.6.1.52). Catalysed by phosphoserine aminotransferase: B2258_1584.
3. O-Phospho-L-serine => L-Serine. O-Phospho-L-serine + H2O <=> L-Serine + Orthophosphate (R00582, EC 3.1.3.3). Catalysed by phosphoserine phosphatase: B2258_1368.

Further reactions:
* 2-Phospho-D-glycerate <=> Phosphoenolpyruvate. 2-Phospho-D-glycerate <=> Phosphoenolpyruvate + H2O (R00658, EC 4.2.1.11). Catalysed by enolase 1/2/3: B2258_0695.
* Phosphoenolpyruvate => Oxaloacetate. Orthophosphate + Oxaloacetate <=> H2O + Phosphoenolpyruvate + CO2 (R00345, EC 4.1.1.31). Catalysed by phosphoenolpyruvate carboxylase: B2258_0038.
* Acetate <=> Acetyl phosphate. ATP + Acetate <=> ADP + Acetyl phosphate (R00315, EC 2.7.2.1). Catalysed by acetate kinase: B2258_0742.
* Acetyl phosphate <=> Acetyl-CoA. Acetyl-CoA + Orthophosphate <=> CoA + Acetyl phosphate (R00230, EC 2.3.1.8). Catalysed by phosphate acetyltransferase: B2258_0743.
* Glycerone phosphate <=> D-Fructose 1,6-bisphosphate. D-Fructose 1,6-bisphosphate <=> Glycerone phosphate + D-Glyceraldehyde 3-phosphate (R01068, EC 4.1.2.13). Catalysed by fructose-bisphosphate aldolase, class II: B2258_0084.
* 2-Phospho-D-glycerate <=> 3-Phospho-D-glycerate (R01518, EC 5.4.2.11). Catalysed by 2,3-bisphosphoglycerate-dependent phosphoglycerate mutase: B2258_1104, B2258_1588.

Modules complete in this genome:
* Serine biosynthesis, glycerate-3P => serine (M00020)
